Cardiolipin Biosynthesis CL(i-13:0/i-21:0/i-16:0/i-17:0) (SMP0060031, PW060977)

Organism: Homo sapiens
Category: Disease

Reactions and transport:
1. NADH + Dihydroxyacetone phosphate + Hydrogen Ion => NAD + Glycerol 3-phosphate; enzyme: Glycerol-3-phosphate dehydrogenase [NAD(+)], cytoplasmic (GPD1)
2. Isotridecanoyl-CoA + Glycerol 3-phosphate => Coenzyme A + LPA(i-13:0/0:0); enzyme: Glycerol-3-phosphate acyltransferase 1, mitochondrial (GPAM)
3. LPA(i-13:0/0:0) + Isoheneicosanoyl-CoA => Coenzyme A + PA(i-13:0/i-21:0); enzyme: 1-acyl-sn-glycerol-3-phosphate acyltransferase epsilon (AGPAT5)
4. Cytidine triphosphate + PA(i-13:0/i-21:0) => CDP-DG(i-13:0/i-21:0) + Pyrophosphate; enzyme: Phosphatidate cytidylyltransferase 2 (CDS2); EC 2.7.7.41
5. CDP-DG(i-13:0/i-21:0) + Glycerol 3-phosphate => Cytidine monophosphate + PGP(i-13:0/i-21:0); enzyme: CDP-diacylglycerol--glycerol-3-phosphate 3-phosphatidyltransferase, mitochondrial (PGS1); EC 2.7.8.5
6. PGP(i-13:0/i-21:0) + Water => PG(i-13:0/i-21:0) + Phosphate; enzyme: Phosphatidylglycerophosphatase and protein-tyrosine phosphatase 1 (PTPMT1)
7. PG(i-13:0/i-21:0) + CDP-DG(i-16:0/i-17:0) => Cytidine monophosphate + CL(i-13:0/i-21:0/i-16:0/i-17:0); enzyme: Cardiolipin synthase (CRLS1)

Linked pathways:
Glycolysis via Dihydroxyacetone phosphate

Proteins:
Phosphatidate cytidylyltransferase 2 (CDS2, O95674); Cardiolipin synthase (CRLS1, Q9UJA2); CDP-diacylglycerol--glycerol-3-phosphate 3-phosphatidyltransferase, mitochondrial (PGS1, Q32NB8); Glycerol-3-phosphate acyltransferase 1, mitochondrial (GPAM, Q9HCL2); Glycerol-3-phosphate dehydrogenase [NAD(+)], cytoplasmic (GPD1, P21695); Phosphatidylglycerophosphatase and protein-tyrosine phosphatase 1 (PTPMT1, Q8WUK0); 1-acyl-sn-glycerol-3-phosphate acyltransferase epsilon (AGPAT5, Q9NUQ2)

Metabolites:
CDP-DG(i-13:0/i-21:0); CDP-DG(i-16:0/i-17:0); CL(i-13:0/i-21:0/i-16:0/i-17:0); Coenzyme A; Cytidine monophosphate; Cytidine triphosphate; Dihydroxyacetone phosphate; Glycerol 3-phosphate; Hydrogen Ion; Isoheneicosanoyl-CoA; Isotridecanoyl-CoA; LPA(i-13:0/0:0); NAD; NADH; PA(i-13:0/i-21:0); PG(i-13:0/i-21:0); PGP(i-13:0/i-21:0); Phosphate; Pyrophosphate; Water

Summary:
Cardiolipin (CL) is an important component of the inner mitochondrial membrane where it constitutes about 20% of the total lipid composition. It is essential for the optimal function of numerous enzymes that are involved in mitochondrial energy metabolism. (Wikipedia) Cardiolipin biosynthesis occurs mainly in the mitochondria, but there also exists an alternative synthesis route for CDP-diacylglycerol that takes place in the endoplasmic reticulum. This second route may supplement this pathway. All membrane-localized enzymes are coloured dark green in the image. First, dihydroxyacetone phosphate (or glycerone phosphate) from glycolysis is used by the cytosolic enzyme glycerol-3-phosphate dehydrogenase [NAD(+)] to synthesize sn-glycerol 3-phosphate. Second, the mitochondrial outer membrane enzyme glycerol-3-phosphate acyltransferase esterifies an acyl-group to the sn-1 position of sn-glycerol 3-phosphate to form 1-acyl-sn-glycerol 3-phosphate (lysophosphatidic acid or LPA). Third, the enzyme 1-acyl-sn-glycerol-3-phosphate acyltransferase converts LPA into phosphatidic acid (PA or 1,2-diacyl-sn-glycerol 3-phosphate) by esterifying an acyl-group to the sn-2 position of the glycerol backbone. PA is then transferred to the inner mitochondrial membrane to continue cardiolipin synthesis. Fourth, magnesium-dependent phosphatidate cytidylyltransferase catalyzes the conversion of PA into CDP-diacylglycerol. Fifth, CDP-diacylglycerol--glycerol-3-phosphate 3-phosphatidyltransferase synthesizes phosphatidylglycerophosphate (PGP). Sixth, phosphatidylglycerophosphatase and protein-tyrosine phosphatase dephosphorylates PGP to form phosphatidylglycerol (PG). Last, cardiolipin synthase catalyzes the synthesis of cardiolipin by transferring a phosphatidyl group from a second CDP-diacylglycerol to PG. It requires a divalent metal cation cofactor. Newly synthesized cardiolipins undergo remodeling, a process carried out by the enzyme tafazzin. A mutated tafazzin gene disrupts this post-synthetic remodeling and causes Barth syndrome (BTHS), an X-linked human disease (PMID: 16973164). BTHS patients seem to lack acyl specificity and consequently, many potential cardiolipin species can exist (PMID: 16226238).

References:
PMID 16678169, PMID 21173190, PMID 22409430, PMID 18238778, PMID 16460752, PMID 24549054, PMID 7772607, PMID 14702039, PMID 17974005